One subsystem of Path2Models BMID000000140768, a genome-scale metabolic model of Streptomyces griseus subsp. griseus (strain JCM 4626 / NBRC 13350): 1 reaction and 1 gene.
The model assigns no subsystems; reactions are grouped by the KEGG pathway of their KEGG reaction, so a group may be only a fragment of its pathway. Arrows are two-way because the pipeline did not curate directions.

1. R07981, EC 1.7.3.3
   2 H2O + 1,3,7-trimethyluric acid + dioxygen ⇌ CO(2) + hydrogen peroxide + 3,6,8-Trimethylallantoin  (intracellular)
   Genes: SGR_1309

Subsystem: Caffeine metabolism